Model Exported from COBRA Toolbox (emilpaulitz/PCM): Phenylpropanoid biosynthesis
Organism: an organism or community that the file does not name
3 reactions and 9 genes.

1. R08987, EC 2.1.1.-
   S-Adenosylmethionine + N1,N5,N10-Tri(hydroxyferuloyl) spermidine → Adenosylhomocysteine + H+, proton + N1,N5-Di(hydroxyferuloyl)-N10-sinapoyl spermidine  (chloroplast)
   Genes: lcl_NC_052399.1_prot_XP_008789650.2_3100
   Note: Imported from aragem model, gpr from Uniprot

2. sinapoylcholine sinapohydrolase (R02381), EC 3.1.1.49
   H2O, water + Sinapine → Choline + Sinapate  (chloroplast)
   Genes: Potri.004G054300 or Potri.011G064100 or Potri.T102501 or Potri.005G053100 or Potri.004G054400 or Potri.T143700 or Potri.T143600 or Potri.015G089700
   Note: Evidence and GPR from Uniprot or BRENDA

3. coniferin beta-D-glucosidase (R02595), EC 3.2.1.126
   H2O, water + Coniferin → Glucose + Coniferyl alcohol  (chloroplast)
   Note: Evidence and GPR from Uniprot or BRENDA